Path2Models BMID000000140453: Butirosin and neomycin biosynthesis
Organism: Methanosarcina mazei (strain ATCC BAA-159 / DSM 3647 / Goe1 / Go1 / JCM 11833 / OCM 88)
2 reactions and 4 genes.
The model assigns no subsystems; reactions are grouped by the KEGG pathway of their KEGG reaction, so a group may be only a fragment of its pathway. Arrows are two-way because the pipeline did not curate directions.

- 2 H(+) + flavin mononucleotide + NADPH ⇌ FMNH2 + NADP(+) in the intracellular. FMNH2:NADP+ oxidoreductase (EC 1.5.1.-, 1.5.1.29, 1.5.1.38, 1.5.1.39), encoded by MetaCyc_GCK2_972_MONOMER or MetaCyc_GCK2_1625_MONOMER or MetaCyc_GCK2_3333_MONOMER. KEGG R05706.
- 2 H(+) + NADH(2-) + flavin mononucleotide ⇌ FMNH2 + NAD(+) in the intracellular. FMNH2:NAD+ oxidoreductase (EC 1.5.1.-, 1.5.1.29, 1.5.1.39, 1.5.1.41, 1.5.1.42), encoded by MetaCyc_GCK2_2453_MONOMER. KEGG R05705.

Genes: MetaCyc_GCK2_972_MONOMER, MetaCyc_GCK2_1625_MONOMER, MetaCyc_GCK2_3333_MONOMER, MetaCyc_GCK2_2453_MONOMER